Folate biosynthesis in an organism or community that the file does not name
Subsystem of SRR9220644.asm1 (Gibbons-Lab/2021_microbiome_course_data), a genome-scale metabolic model of an organism or community that the file does not name. It holds 6 reactions and 1 gene.
The model file names no subsystems; reactions are grouped by the subsystem or pathway that their identifiers have in BiGG, VMH, KEGG or MetaCyc, so a group may be only a fragment of its pathway.

1. DACL
   4-aminobenzoate-glutamate + H2O + H+ <-> 4-Aminobenzoate + D-Glutamate  (cytosol)

2. Dihydropteroate synthase (DHPS)
   2 Amino 4 hydroxy 6 hydroxymethyl 7 8 dihydropteridine + 4-Aminobenzoate -> Dihydropteroate + H2O  (cytosol)

3. Dihydrofolate:NAD+ oxidoreductase (DHFOR), EC 1.5.1.3
   Folate + H+ + NADH -> 7,8-Dihydrofolate + NAD+  (cytosol)
   Genes: k141_155_64

4. Dihydroneopterin aldolase (DHNPA)
   Dihydroneopterin -> 2 Amino 4 hydroxy 6 hydroxymethyl 7 8 dihydropteridine + Glycolaldehyde  (cytosol)

5. 5,6,7,8-Tetrahydrofolate:NAD+ oxidoreductase (THFOR1), EC 1.5.1.3
   Folate + 2 H+ + 2 NADH -> 2 NAD+ + 5,6,7,8-Tetrahydrofolate  (cytosol)
   Genes: k141_155_64

6. 5,6,7,8-Tetrahydrofolate:NADP+ oxidoreductase (THFOR2), EC 1.5.1.3
   Folate + 2 H+ + 2 NADPH -> 2 NADP+ + 5,6,7,8-Tetrahydrofolate  (cytosol)
   Genes: k141_155_64